# Ribosome - Mesomycoplasma hyorhinis MCLD
KEGG pathway mhm03010
Organism: Mesomycoplasma hyorhinis MCLD (Prokaryotes > Bacteria > Mycoplasmatota > Mesomycoplasma)
Genes are placed on KEGG's reference pathway by orthology. The organism may not use every step.
Class: Genetic Information Processing > Translation

Genes:
  rplA (SRH_00560): large subunit ribosomal protein L1 [K02863]
  rplJ (SRH_01860): large subunit ribosomal protein L10 [K02864]
  rplK (SRH_00565): large subunit ribosomal protein L11 [K02867]
  rplM (SRH_01470): large subunit ribosomal protein L13 [K02871]
  rplN (SRH_03975): large subunit ribosomal protein L14 [K02874]
  rplO (SRH_04015): large subunit ribosomal protein L15 [K02876]
  rplP (SRH_03960): large subunit ribosomal protein L16 [K02878]
  rplQ (SRH_04055): large subunit ribosomal protein L17 [K02879]
  rplR (SRH_04005): large subunit ribosomal protein L18 [K02881]
  rplS (SRH_00460): large subunit ribosomal protein L19 [K02884]
  SRH_03245: large subunit ribosomal protein L20 [K02887]
  rplU (SRH_03480): large subunit ribosomal protein L21 [K02888]
  rplV (SRH_03950): large subunit ribosomal protein L22 [K02890]
  rplW (SRH_03935): large subunit ribosomal protein L23 [K02892]
  rplX (SRH_03980): large subunit ribosomal protein L24 [K02895]
  SRH_03475: large subunit ribosomal protein L27 [K02899]
  SRH_03250: large subunit ribosomal protein L28 [K02902]
  rpmC (SRH_03965): large subunit ribosomal protein L29 [K02904]
  rplC (SRH_03925): large subunit ribosomal protein L3 [K02906]
  rpmE (SRH_00325): large subunit ribosomal protein L31 [K02909]
  rpmF (SRH_03115): large subunit ribosomal protein L32 [K02911]
  SRH_00736: large subunit ribosomal protein L33 [K02913]
  rpmG (SRH_01290): large subunit ribosomal protein L33 [K02913]
  rpmH (SRH_02180): large subunit ribosomal protein L34 [K02914]
  rpmI (SRH_03240): large subunit ribosomal protein L35 [K02916]
  SRH_04036: large subunit ribosomal protein L36 [K02919]
  rplD (SRH_03930): large subunit ribosomal protein L4 [K02926]
  SRH_03985: large subunit ribosomal protein L5 [K02931]
  rplF (SRH_04000): large subunit ribosomal protein L6 [K02933]
  rplL (SRH_01855): large subunit ribosomal protein L7/L12 [K02935]
  rplI (SRH_00775): large subunit ribosomal protein L9 [K02939]
  rpsJ (SRH_03920): small subunit ribosomal protein S10 [K02946]
  SRH_04045: small subunit ribosomal protein S11 [K02948]
  rpsL (SRH_03345): small subunit ribosomal protein S12 [K02950]
  rpsM (SRH_04040): small subunit ribosomal protein S13 [K02952]
  SRH_03990: small subunit ribosomal protein S14 [K02954]
  rpsO (SRH_01220): small subunit ribosomal protein S15 [K02956]
  rpsP (SRH_00450): small subunit ribosomal protein S16 [K02959]
  SRH_03970: small subunit ribosomal protein S17 [K02961]
  rpsR (SRH_03215): small subunit ribosomal protein S18 [K02963]
  rpsS (SRH_03945): small subunit ribosomal protein S19 [K02965]
  rpsB (SRH_03870): small subunit ribosomal protein S2 [K02967]
  rpsC (SRH_03955): small subunit ribosomal protein S3 [K02982]
  rpsD (SRH_01685): small subunit ribosomal protein S4 [K02986]
  rpsE (SRH_04010): small subunit ribosomal protein S5 [K02988]
  rpsF (SRH_03200): small subunit ribosomal protein S6 [K02990]
  SRH_03340: small subunit ribosomal protein S7 [K02992]
  rpsH (SRH_03995): small subunit ribosomal protein S8 [K02994]
  rpsI (SRH_01465): small subunit ribosomal protein S9 [K02996]
